Pathway: Metabolic pathways - Antarcticibacterium flavum (part 3 of 6)
KEGG pathway afla01100
Organism: Antarcticibacterium flavum (Prokaryotes > Bacteria > Bacteroidota > Antarcticibacterium)
Genes are placed on KEGG's reference pathway by orthology. The organism may not use every step.

Valine/isoleucine biosynthesis, pyruvate => valine / 2-oxobutanoate => isoleucine (module M00019, partly present):
Step 5: 3-Methyl-2-oxobutanoic acid <=> L-Valine. L-Valine + 2-Oxoglutarate <=> 3-Methyl-2-oxobutanoic acid + L-Glutamate (R01214, EC 2.6.1.42). Catalysed by branched-chain amino acid aminotransferase: FHG64_04860, FHG64_18755.
Step 6: New starting compound: 2-Oxobutanoate <=> (S)-2-Aceto-2-hydroxybutanoate. Pyruvate + 2-Oxobutanoate <=> (S)-2-Aceto-2-hydroxybutanoate + CO2 (R08648, EC 2.2.1.6). Catalysed by acetolactate synthase I/II/III large subunit: ilvB; acetolactate synthase I/III small subunit: ilvN.
Step 7: (S)-2-Aceto-2-hydroxybutanoate <=> (R)-3-Hydroxy-3-methyl-2-oxopentanoate (R05069, EC 1.1.1.86). Catalysed by ketol-acid reductoisomerase: ilvC.
Step 8: (R)-3-Hydroxy-3-methyl-2-oxopentanoate => (R)-2,3-Dihydroxy-3-methylpentanoate. (R)-2,3-Dihydroxy-3-methylpentanoate + NADP+ <=> (R)-3-Hydroxy-3-methyl-2-oxopentanoate + NADPH + H+ (R05068, EC 1.1.1.86). Catalysed by ketol-acid reductoisomerase: ilvC.
Step 9: (R)-2,3-Dihydroxy-3-methylpentanoate <=> (S)-3-Methyl-2-oxopentanoic acid. Reaction R05070. No gene is listed for this step.
Step 10: (S)-3-Methyl-2-oxopentanoic acid <=> L-Isoleucine. L-Isoleucine + 2-Oxoglutarate <=> (S)-3-Methyl-2-oxopentanoic acid + L-Glutamate (R02199, EC 2.6.1.42). Catalysed by branched-chain amino acid aminotransferase: FHG64_04860, FHG64_18755.

Lysine biosynthesis, succinyl-DAP pathway, aspartate => lysine (module M00016, partly present):
Step 1: L-Aspartate <=> 4-Phospho-L-aspartate. Reaction R00480 (FHG64_01590, FHG64_08080, thrA), as in step 1 of module M00527.
Step 2: 4-Phospho-L-aspartate <=> L-Aspartate 4-semialdehyde. Reaction R02291 (FHG64_09905), as in step 2 of module M00527.
Step 3: L-Aspartate 4-semialdehyde <=> (2S,4S)-4-Hydroxy-2,3,4,5-tetrahydrodipicolinate. Reaction R10147 (FHG64_14465), as in step 3 of module M00527.
Step 4: (2S,4S)-4-Hydroxy-2,3,4,5-tetrahydrodipicolinate <=> 2,3,4,5-Tetrahydrodipicolinate. Reaction R04198 (dapB), as in step 4 of module M00527. Alternatively: Reaction R04199 (dapB), as in step 4 of module M00527.
Step 5: 2,3,4,5-Tetrahydrodipicolinate <=> N-Succinyl-2-L-amino-6-oxoheptanedioate. Succinyl-CoA + 2,3,4,5-Tetrahydrodipicolinate + H2O <=> CoA + N-Succinyl-2-L-amino-6-oxoheptanedioate (R04365, EC 2.3.1.117). Catalysed by 2,3,4,5-tetrahydropyridine-2,6-dicarboxylate N-succinyltransferase: FHG64_16935.
Step 6: N-Succinyl-2-L-amino-6-oxoheptanedioate <=> N-Succinyl-LL-2,6-diaminoheptanedioate. N-Succinyl-LL-2,6-diaminoheptanedioate + 2-Oxoglutarate <=> N-Succinyl-2-L-amino-6-oxoheptanedioate + L-Glutamate (R04475, EC 2.6.1.17). Catalysed by acetylornithine/N-succinyldiaminopimelate aminotransferase: FHG64_04410, FHG64_17000, FHG64_18500.
Step 7: N-Succinyl-LL-2,6-diaminoheptanedioate <=> LL-2,6-Diaminoheptanedioate. Reaction R02734. No gene is listed for this step.
Step 8: LL-2,6-Diaminoheptanedioate <=> meso-2,6-Diaminoheptanedioate. Reaction R02735 (FHG64_14355), as in step 6 of module M00527.
Step 9: meso-2,6-Diaminoheptanedioate <=> L-Lysine. Reaction R00451 (lysA), as in step 7 of module M00527.

Riboflavin biosynthesis, plants and bacteria, GTP => riboflavin/FMN/FAD (module M00125, partly present):
Step 1: GTP <=> 2,5-Diamino-6-(5-phospho-D-ribosylamino)pyrimidin-4(3H)-one. GTP + 4 H2O <=> Formate + 2,5-Diamino-6-(5-phospho-D-ribosylamino)pyrimidin-4(3H)-one + 2 Orthophosphate (R00425, EC 3.5.4.25). Catalysed by 3,4-dihydroxy 2-butanone 4-phosphate synthase / GTP cyclohydrolase II: ribB (FHG64_16680).
Step 2: 2,5-Diamino-6-(5-phospho-D-ribosylamino)pyrimidin-4(3H)-one <=> 5-Amino-6-(5'-phosphoribosylamino)uracil. 2,5-Diamino-6-(5-phospho-D-ribosylamino)pyrimidin-4(3H)-one + H2O <=> 5-Amino-6-(5'-phosphoribosylamino)uracil + Ammonia (R03459, EC 3.5.4.26). Catalysed by diaminohydroxyphosphoribosylaminopyrimidine deaminase / 5-amino-6-(5-phosphoribosylamino)uracil reductase: ribD (FHG64_14410).
Step 3: 5-Amino-6-(5'-phosphoribosylamino)uracil <=> 5-Amino-6-(5'-phospho-D-ribitylamino)uracil. 5-Amino-6-(5'-phospho-D-ribitylamino)uracil + NADP+ <=> 5-Amino-6-(5'-phosphoribosylamino)uracil + NADPH + H+ (R03458, EC 1.1.1.193). Catalysed by diaminohydroxyphosphoribosylaminopyrimidine deaminase / 5-amino-6-(5-phosphoribosylamino)uracil reductase: ribD.
Step 4: 5-Amino-6-(5'-phospho-D-ribitylamino)uracil <=> 5-Amino-6-(1-D-ribitylamino)uracil. Reaction R07280. No gene is listed for this step.
Step 5: New starting compound: D-Ribulose 5-phosphate <=> L-3,4-Dihydroxybutan-2-one 4-phosphate. D-Ribulose 5-phosphate <=> L-3,4-Dihydroxybutan-2-one 4-phosphate + Formate (R07281, EC 4.1.99.12). Catalysed by 3,4-dihydroxy 2-butanone 4-phosphate synthase / GTP cyclohydrolase II: ribB.
Step 6: 5-Amino-6-(1-D-ribitylamino)uracil + L-3,4-Dihydroxybutan-2-one 4-phosphate <=> 6,7-Dimethyl-8-(D-ribityl)lumazine. 5-Amino-6-(1-D-ribitylamino)uracil + L-3,4-Dihydroxybutan-2-one 4-phosphate <=> 6,7-Dimethyl-8-(D-ribityl)lumazine + 2 H2O + Orthophosphate (R04457, EC 2.5.1.78). Catalysed by 6,7-dimethyl-8-ribityllumazine synthase: FHG64_17100.
Step 7: 6,7-Dimethyl-8-(D-ribityl)lumazine <=> Riboflavin. 2 6,7-Dimethyl-8-(D-ribityl)lumazine <=> Riboflavin + 5-Amino-6-(1-D-ribitylamino)uracil (R00066, EC 2.5.1.9). Catalysed by riboflavin synthase: FHG64_09825.
Step 8: Riboflavin <=> FMN. ATP + Riboflavin <=> ADP + FMN (R00549, EC 2.7.1.26). Catalysed by riboflavin kinase / FMN adenylyltransferase: FHG64_08140.
Step 9: FMN <=> FAD. ATP + FMN <=> Diphosphate + FAD (R00161, EC 2.7.7.2). Catalysed by riboflavin kinase / FMN adenylyltransferase: FHG64_08140.

Menaquinone biosynthesis, chorismate (+ polyprenyl-PP) => menaquinol (module M00116, partly present):
Step 1: Chorismate <=> Isochorismate (R01717, EC 5.4.4.2). Catalysed by isochorismate synthase: FHG64_04265.
Step 2: Isochorismate <=> 2-Succinyl-5-enolpyruvyl-6-hydroxy-3-cyclohexene-1-carboxylate. Isochorismate + 2-Oxoglutarate <=> 2-Succinyl-5-enolpyruvyl-6-hydroxy-3-cyclohexene-1-carboxylate + CO2 (R08165, EC 2.2.1.9). Catalysed by 2-succinyl-5-enolpyruvyl-6-hydroxy-3-cyclohexene-1-carboxylate synthase: menD (FHG64_04255).
Step 3: 2-Succinyl-5-enolpyruvyl-6-hydroxy-3-cyclohexene-1-carboxylate <=> (1R,6R)-6-Hydroxy-2-succinylcyclohexa-2,4-diene-1-carboxylate. Reaction R08166. No gene is listed for this step.
Step 4: (1R,6R)-6-Hydroxy-2-succinylcyclohexa-2,4-diene-1-carboxylate <=> 2-Succinylbenzoate. 2-Succinylbenzoate + H2O <=> (1R,6R)-6-Hydroxy-2-succinylcyclohexa-2,4-diene-1-carboxylate (R04031, EC 4.2.1.113). Catalysed by o-succinylbenzoate synthase: FHG64_16395.
Step 5: 2-Succinylbenzoate <=> 2-Succinylbenzoyl-CoA. ATP + 2-Succinylbenzoate + CoA <=> AMP + Diphosphate + 2-Succinylbenzoyl-CoA (R04030, EC 6.2.1.26). Catalysed by o-succinylbenzoate---CoA ligase: FHG64_16405.
Step 6: 2-Succinylbenzoyl-CoA <=> 1,4-Dihydroxy-2-naphthoyl-CoA. 2-Succinylbenzoyl-CoA <=> 1,4-Dihydroxy-2-naphthoyl-CoA + H2O (R07263, EC 4.1.3.36). Catalysed by naphthoate synthase: FHG64_04235.
Step 7: 1,4-Dihydroxy-2-naphthoyl-CoA <=> 1,4-Dihydroxy-2-naphthoate. 1,4-Dihydroxy-2-naphthoyl-CoA + H2O <=> 1,4-Dihydroxy-2-naphthoate + CoA (R07262, EC 3.1.2.28). Catalysed by 1,4-dihydroxy-2-naphthoyl-CoA hydrolase: FHG64_04270.
Step 8: 1,4-Dihydroxy-2-naphthoate + all-trans-Polyprenyl diphosphate <=> Demethylmenaquinol. all-trans-Polyprenyl diphosphate + 1,4-Dihydroxy-2-naphthoate <=> Demethylmenaquinol + Diphosphate + CO2 (R10757, EC 2.5.1.74). Catalysed by 1,4-dihydroxy-2-naphthoate polyprenyltransferase: menA (FHG64_16380).
Step 9: Demethylmenaquinol <=> Menaquinol. Demethylmenaquinol + S-Adenosyl-L-methionine <=> Menaquinol + S-Adenosyl-L-homocysteine (R09736, EC 2.1.1.163). Catalysed by demethylmenaquinone methyltransferase / 2-methoxy-6-polyprenyl-1,4-benzoquinol methylase: ubiE (FHG64_13455).

Pimeloyl-ACP biosynthesis, BioC-BioH pathway, malonyl-ACP => pimeloyl-ACP (module M00572, partly present):
Step 1: Malonyl-[acyl-carrier protein] <=> Malonyl-[acp] methyl ester. Reaction R09543. No gene is listed for this step.
Step 2: Malonyl-[acp] methyl ester <=> 3-Ketoglutaryl-[acp] methyl ester. Malonyl-[acp] methyl ester + Malonyl-[acyl-carrier protein] <=> 3-Ketoglutaryl-[acp] methyl ester + CO2 + Acyl-carrier protein (R10115, EC 2.3.1.179, 2.3.1.41). Catalysed by 3-oxoacyl-[acyl-carrier-protein] synthase I: FHG64_00995, FHG64_01265; 3-oxoacyl-[acyl-carrier-protein] synthase II: fabF.
Step 3: 3-Ketoglutaryl-[acp] methyl ester <=> 3-Hydroxyglutaryl-[acp] methyl ester. 3-Ketoglutaryl-[acp] methyl ester + NADPH + H+ <=> 3-Hydroxyglutaryl-[acp] methyl ester + NADP+ (R10116, EC 1.1.1.100). Catalysed by 3-oxoacyl-[acyl-carrier protein] reductase: FHG64_00320, fabG.
Step 4: 3-Hydroxyglutaryl-[acp] methyl ester <=> Enoylglutaryl-[acp] methyl ester. 3-Hydroxyglutaryl-[acp] methyl ester <=> Enoylglutaryl-[acp] methyl ester + H2O (R10117, EC 4.2.1.59). Catalysed by 3-hydroxyacyl-[acyl-carrier-protein] dehydratase: FHG64_01030, FHG64_01255.
Step 5: Enoylglutaryl-[acp] methyl ester <=> Glutaryl-[acp] methyl ester. Enoylglutaryl-[acp] methyl ester + NADPH + H+ <=> Glutaryl-[acp] methyl ester + NADP+ (R10118, EC 1.3.1.10). Catalysed by enoyl-[acyl-carrier protein] reductase I: FHG64_14495.
Step 6: Glutaryl-[acp] methyl ester <=> 3-Ketopimeloyl-[acp] methyl ester. Glutaryl-[acp] methyl ester + Malonyl-[acyl-carrier protein] <=> 3-Ketopimeloyl-[acp] methyl ester + CO2 + Acyl-carrier protein (R10119, EC 2.3.1.179, 2.3.1.41). Catalysed by 3-oxoacyl-[acyl-carrier-protein] synthase I: FHG64_00995, FHG64_01265; 3-oxoacyl-[acyl-carrier-protein] synthase II: fabF.
Step 7: 3-Ketopimeloyl-[acp] methyl ester <=> 3-Hydroxypimeloyl-[acp] methyl ester. 3-Ketopimeloyl-[acp] methyl ester + NADPH + H+ <=> 3-Hydroxypimeloyl-[acp] methyl ester + NADP+ (R10120, EC 1.1.1.100). Catalysed by 3-oxoacyl-[acyl-carrier protein] reductase: FHG64_00320, fabG.
Step 8: 3-Hydroxypimeloyl-[acp] methyl ester <=> Enoylpimeloyl-[acp] methyl ester. 3-Hydroxypimeloyl-[acp] methyl ester <=> Enoylpimeloyl-[acp] methyl ester + H2O (R10121, EC 4.2.1.59). Catalysed by 3-hydroxyacyl-[acyl-carrier-protein] dehydratase: FHG64_01030, FHG64_01255.
Step 9: Enoylpimeloyl-[acp] methyl ester <=> Pimeloyl-[acyl-carrier protein] methyl ester. Enoylpimeloyl-[acp] methyl ester + NADPH + H+ <=> Pimeloyl-[acyl-carrier protein] methyl ester + NADP+ (R10122, EC 1.3.1.10). Catalysed by enoyl-[acyl-carrier protein] reductase I: FHG64_14495.
Step 10: Pimeloyl-[acyl-carrier protein] methyl ester <=> Pimeloyl-[acyl-carrier protein]. Reaction R09725. No gene is listed for this step.

KDO2-lipid A biosynthesis, Raetz pathway, LpxL-LpxM type (module M00060, partly present):
Step 1: UDP-N-acetyl-alpha-D-glucosamine <=> UDP-3-O-(3-hydroxytetradecanoyl)-N-acetylglucosamine. (3R)-3-Hydroxytetradecanoyl-[acyl-carrier protein] + UDP-N-acetyl-alpha-D-glucosamine <=> Acyl-carrier protein + UDP-3-O-(3-hydroxytetradecanoyl)-N-acetylglucosamine (R04567, EC 2.3.1.129). Catalysed by UDP-N-acetylglucosamine acyltransferase: lpxA (FHG64_01800).
Step 2: UDP-3-O-(3-hydroxytetradecanoyl)-N-acetylglucosamine <=> UDP-3-O-(3-hydroxytetradecanoyl)-D-glucosamine. UDP-3-O-(3-hydroxytetradecanoyl)-N-acetylglucosamine + H2O <=> UDP-3-O-(3-hydroxytetradecanoyl)-D-glucosamine + Acetate (R04587, EC 3.5.1.108). Catalysed by UDP-3-O-[3-hydroxymyristoyl] N-acetylglucosamine deacetylase / 3-hydroxyacyl-[acyl-carrier-protein] dehydratase: FHG64_01805.
Step 3: UDP-3-O-(3-hydroxytetradecanoyl)-D-glucosamine <=> UDP-2,3-bis(3-hydroxytetradecanoyl)glucosamine. UDP-3-O-(3-hydroxytetradecanoyl)-D-glucosamine + (3R)-3-Hydroxytetradecanoyl-[acyl-carrier protein] <=> UDP-2,3-bis(3-hydroxytetradecanoyl)glucosamine + Acyl-carrier protein (R04550, EC 2.3.1.191). Catalysed by UDP-3-O-[3-hydroxymyristoyl] glucosamine N-acyltransferase: FHG64_01790, lpxD (FHG64_01810).
Step 4: UDP-2,3-bis(3-hydroxytetradecanoyl)glucosamine <=> Lipid X. UDP-2,3-bis(3-hydroxytetradecanoyl)glucosamine + H2O <=> UMP + Lipid X (R04549, EC 3.6.1.54). Catalysed by UDP-2,3-diacylglucosamine hydrolase: FHG64_09945.
Step 5: UDP-2,3-bis(3-hydroxytetradecanoyl)glucosamine + Lipid X <=> Lipid A disaccharide. UDP-2,3-bis(3-hydroxytetradecanoyl)glucosamine + Lipid X <=> UDP + Lipid A disaccharide (R04606, EC 2.4.1.182). Catalysed by lipid-A-disaccharide synthase: FHG64_07640.
Step 6: Lipid A disaccharide <=> 2,3,2'3'-Tetrakis(3-hydroxytetradecanoyl)-D-glucosaminyl-1,6-beta-D-glucosamine 1,4'-bisphosphate. ATP + Lipid A disaccharide <=> ADP + 2,3,2'3'-Tetrakis(3-hydroxytetradecanoyl)-D-glucosaminyl-1,6-beta-D-glucosamine 1,4'-bisphosphate (R04657, EC 2.7.1.130). Catalysed by tetraacyldisaccharide 4'-kinase: lpxK (FHG64_13805).
Step 7: 2,3,2'3'-Tetrakis(3-hydroxytetradecanoyl)-D-glucosaminyl-1,6-beta-D-glucosamine 1,4'-bisphosphate <=> 3-Deoxy-D-manno-octulosonyl-lipid IV(A). Reaction R04658. No gene is listed for this step.
Step 8: 3-Deoxy-D-manno-octulosonyl-lipid IV(A) <=> KDO2-lipid IVA. Reaction R05074. No gene is listed for this step.
Step 9: KDO2-lipid IVA <=> Lauroyl-KDO2-lipid IV(A). Dodecanoyl-[acyl-carrier protein] + KDO2-lipid IVA <=> Lauroyl-KDO2-lipid IV(A) + Acyl-carrier protein (R05146, EC 2.3.1.241). Catalysed by Kdo2-lipid IVA lauroyltransferase/acyltransferase: FHG64_04160.
Step 10: Lauroyl-KDO2-lipid IV(A) <=> KDO2-lipid A. Reaction R05075. No gene is listed for this step.

Methionine biosynthesis, aspartate => homoserine => methionine (module M00017, partly present):
Step 1: L-Aspartate <=> 4-Phospho-L-aspartate. Reaction R00480 (FHG64_01590, FHG64_08080, thrA), as in step 1 of module M00527.
Step 2: 4-Phospho-L-aspartate <=> L-Aspartate 4-semialdehyde. Reaction R02291 (FHG64_09905), as in step 2 of module M00527.
Step 3: L-Aspartate 4-semialdehyde <=> L-Homoserine. Reaction R01773 (thrA), as in step 3 of module M00018. Alternatively: Reaction R01775 (thrA), as in step 3 of module M00018.
Step 4: L-Homoserine <=> O-Succinyl-L-homoserine. Reaction R01777. No gene is listed for this step.
Step 5: O-Succinyl-L-homoserine <=> L-Cystathionine. Reaction R03260. No gene is listed for this step.
Step 6: From the product of step 3: L-Homoserine <=> O-Phospho-L-homoserine. Reaction R01771 (FHG64_03825), as in step 4 of module M00018.
Step 7: O-Phospho-L-homoserine <=> L-Cystathionine. Reaction R13363. No gene is listed for this step.
Step 8: L-Cystathionine <=> L-Homocysteine. L-Cystathionine + H2O <=> L-Homocysteine + Ammonia + Pyruvate (R01286, EC 4.4.1.13). Catalysed by cysteine-S-conjugate beta-lyase: FHG64_08950, FHG64_16545.
Step 9: L-Homocysteine <=> L-Methionine. 5-Methyltetrahydrofolate + L-Homocysteine <=> Tetrahydrofolate + L-Methionine (R00946, EC 2.1.1.13). Catalysed by 5-methyltetrahydrofolate--homocysteine methyltransferase: FHG64_05505.

NAD biosynthesis, tryptophan => quinolinate => NAD (module M00912, partly present):
Step 1: L-Tryptophan <=> L-Formylkynurenine. L-Tryptophan + Oxygen <=> L-Formylkynurenine (R00678, EC 1.13.11.11). Catalysed by tryptophan 2,3-dioxygenase: FHG64_08835.
Step 2: L-Formylkynurenine <=> L-Kynurenine. Reaction R01959. No gene is listed for this step.
Step 3: L-Kynurenine <=> 3-Hydroxy-L-kynurenine. L-Kynurenine + Oxygen + NADPH + H+ <=> 3-Hydroxy-L-kynurenine + NADP+ + H2O (R01960, EC 1.14.13.9). Catalysed by kynurenine 3-monooxygenase: FHG64_13775.
Step 4: 3-Hydroxy-L-kynurenine <=> 3-Hydroxyanthranilate. 3-Hydroxy-L-kynurenine + H2O <=> 3-Hydroxyanthranilate + L-Alanine (R02668, EC 3.7.1.3). Catalysed by kynureninase: kynU (FHG64_13740).
Step 5: 3-Hydroxyanthranilate <=> 2-Amino-3-carboxymuconate semialdehyde. 3-Hydroxyanthranilate + Oxygen <=> 2-Amino-3-carboxymuconate semialdehyde (R02665, EC 1.13.11.6). Catalysed by 3-hydroxyanthranilate 3,4-dioxygenase: FHG64_10125.
Step 6: 2-Amino-3-carboxymuconate semialdehyde <=> Quinolinate. Quinolinate + H2O <=> 2-Amino-3-carboxymuconate semialdehyde (R04293). Non-enzymatic.
Step 7: Quinolinate <=> Nicotinate D-ribonucleotide. Reaction R03348 (nadC), as in step 3 of module M00115.
Step 8: Nicotinate D-ribonucleotide <=> Deamino-NAD+. Reaction R03005 (FHG64_09000), as in step 4 of module M00115.
Step 9: Deamino-NAD+ <=> NAD+. Reaction R00189 (nadE), as in step 5 of module M00115.

De novo pyrimidine biosynthesis, glutamine (+ PRPP) => UMP (module M00051, partly present):
Step 1: L-Glutamine <=> Carbamoyl phosphate. 2 ATP + L-Glutamine + HCO3- + H2O <=> 2 ADP + Orthophosphate + L-Glutamate + Carbamoyl phosphate (R00575, EC 6.3.5.5). Catalysed by carbamoyl-phosphate synthase large subunit: carB (FHG64_18635); carbamoyl-phosphate synthase small subunit: carA (FHG64_06965).
Step 2: Carbamoyl phosphate <=> N-Carbamoyl-L-aspartate. Carbamoyl phosphate + L-Aspartate <=> Orthophosphate + N-Carbamoyl-L-aspartate (R01397, EC 2.1.3.2). Catalysed by aspartate carbamoyltransferase catalytic subunit: FHG64_02125.
Step 3: N-Carbamoyl-L-aspartate <=> (S)-Dihydroorotate. (S)-Dihydroorotate + H2O <=> N-Carbamoyl-L-aspartate (R01993, EC 3.5.2.3). Catalysed by dihydroorotase: FHG64_11260, FHG64_18825.
Step 4: (S)-Dihydroorotate <=> Orotate. (S)-Dihydroorotate + Quinone <=> Orotate + Hydroquinone (R01868, EC 1.3.5.2). Catalysed by dihydroorotate dehydrogenase: FHG64_03395, FHG64_14030.
Step 5: Orotate + 5-Phospho-alpha-D-ribose 1-diphosphate <=> Orotidine 5'-phosphate. Orotidine 5'-phosphate + Diphosphate <=> Orotate + 5-Phospho-alpha-D-ribose 1-diphosphate (R01870, EC 2.4.2.10). Catalysed by orotate phosphoribosyltransferase: FHG64_13905.
Step 6: Orotidine 5'-phosphate <=> UMP. Orotidine 5'-phosphate <=> UMP + CO2 (R00965, EC 4.1.1.23). Catalysed by orotidine-5'-phosphate decarboxylase: pyrF (FHG64_04970).

Arginine biosynthesis, glutamate => acetylcitrulline => arginine (module M00845, partly present):
Step 1: L-Glutamate <=> N-Acetyl-L-glutamate. Reaction R00259. No gene is listed for this step.
Step 2: N-Acetyl-L-glutamate <=> N-Acetyl-L-glutamate 5-phosphate. ATP + N-Acetyl-L-glutamate <=> ADP + N-Acetyl-L-glutamate 5-phosphate (R02649, EC 2.7.2.8). Catalysed by acetylglutamate kinase: argB (FHG64_04400).
Step 3: N-Acetyl-L-glutamate 5-phosphate <=> N-Acetyl-L-glutamate 5-semialdehyde. N-Acetyl-L-glutamate 5-semialdehyde + Orthophosphate + NADP+ <=> N-Acetyl-L-glutamate 5-phosphate + NADPH + H+ (R03443, EC 1.2.1.38). Catalysed by N-acetyl-gamma-glutamyl-phosphate reductase: FHG64_04420.
Step 4: N-Acetyl-L-glutamate 5-semialdehyde <=> N-Acetylornithine. N-Acetylornithine + 2-Oxoglutarate <=> N-Acetyl-L-glutamate 5-semialdehyde + L-Glutamate (R02283, EC 2.6.1.11). Catalysed by acetylornithine/N-succinyldiaminopimelate aminotransferase: FHG64_04410, FHG64_17000, FHG64_18500.
Step 5: N-Acetylornithine + Carbamoyl phosphate <=> N-Acetyl-L-citrulline. Reaction R07245. No gene is listed for this step.
Step 6: N-Acetyl-L-citrulline <=> L-Citrulline. N-Acetyl-L-citrulline + H2O <=> Acetate + L-Citrulline (R09107, EC 3.5.1.16). Catalysed by acetylornithine deacetylase: FHG64_04395.
Step 7: L-Citrulline + L-Aspartate <=> N-(L-Arginino)succinate. ATP + L-Citrulline + L-Aspartate <=> AMP + Diphosphate + N-(L-Arginino)succinate (R01954, EC 6.3.4.5). Catalysed by argininosuccinate synthase: FHG64_04425.
Step 8: N-(L-Arginino)succinate <=> L-Arginine + Fumarate. N-(L-Arginino)succinate <=> Fumarate + L-Arginine (R01086, EC 4.3.2.1). Catalysed by argininosuccinate lyase: argH (FHG64_04390).

PreQ1 biosynthesis, GTP => 7-Aminomethyl-7-deazaguanine (module M00988, partly present):
Step 1: GTP <=> Formamidopyrimidine nucleoside triphosphate. Reaction R00428 (folE), as in step 1 of module M00126.
Step 2: Formamidopyrimidine nucleoside triphosphate <=> 2,5-Diaminopyrimidine nucleoside triphosphate. Reaction R05046 (folE), as in step 2 of module M00126.
Step 3: 2,5-Diaminopyrimidine nucleoside triphosphate <=> 2,5-Diamino-6-(5'-triphosphoryl-3',4'-trihydroxy-2'-oxopentyl)-amino-4-oxopyrimidine. Reaction R05048 (folE), as in step 3 of module M00126.
Step 4: 2,5-Diamino-6-(5'-triphosphoryl-3',4'-trihydroxy-2'-oxopentyl)-amino-4-oxopyrimidine <=> 7,8-Dihydroneopterin 3'-triphosphate. Reaction R04639 (folE), as in step 4 of module M00126.
Step 5: 7,8-Dihydroneopterin 3'-triphosphate <=> 6-Carboxy-5,6,7,8-tetrahydropterin. 7,8-Dihydroneopterin 3'-triphosphate + H2O <=> 6-Carboxy-5,6,7,8-tetrahydropterin + Acetaldehyde + Triphosphate (R09959, EC 4.1.2.50). Catalysed by 6-pyruvoyltetrahydropterin/6-carboxytetrahydropterin synthase: FHG64_15470.
Step 6: 6-Carboxy-5,6,7,8-tetrahydropterin <=> 7-Carboxy-7-carbaguanine. 6-Carboxy-5,6,7,8-tetrahydropterin <=> 7-Carboxy-7-carbaguanine + Ammonia (R10002, EC 4.3.99.3). Catalysed by 7-carboxy-7-deazaguanine synthase: FHG64_06815.
Step 7: 7-Carboxy-7-carbaguanine <=> 7-Cyano-7-carbaguanine. Reaction R09978. No gene is listed for this step.
Step 8: 7-Cyano-7-carbaguanine <=> 7-Aminomethyl-7-carbaguanine. Reaction R07605. No gene is listed for this step.

Shikimate pathway, phosphoenolpyruvate + erythrose-4P => chorismate (module M00022, partly present):
Step 1: Phosphoenolpyruvate + D-Erythrose 4-phosphate <=> 2-Dehydro-3-deoxy-D-arabino-heptonate 7-phosphate. Reaction R01826. No gene is listed for this step.
Step 2: 2-Dehydro-3-deoxy-D-arabino-heptonate 7-phosphate <=> 3-Dehydroquinate. 2-Dehydro-3-deoxy-D-arabino-heptonate 7-phosphate <=> 3-Dehydroquinate + Orthophosphate (R03083, EC 4.2.3.4). Catalysed by 3-dehydroquinate synthase: aroB (FHG64_00150).
Step 3: 3-Dehydroquinate <=> 3-Dehydroshikimate. 3-Dehydroquinate <=> 3-Dehydroshikimate + H2O (R03084, EC 4.2.1.10). Catalysed by 3-dehydroquinate dehydratase II: aroQ (FHG64_02215).
Step 4: 3-Dehydroshikimate <=> Shikimate. Reaction R02413. No gene is listed for this step.
Step 5: Shikimate <=> Shikimate 3-phosphate. ATP + Shikimate <=> ADP + Shikimate 3-phosphate (R02412, EC 2.7.1.71). Catalysed by shikimate kinase: FHG64_14180.
Step 6: Shikimate 3-phosphate <=> 5-O-(1-Carboxyvinyl)-3-phosphoshikimate. Phosphoenolpyruvate + Shikimate 3-phosphate <=> Orthophosphate + 5-O-(1-Carboxyvinyl)-3-phosphoshikimate (R03460, EC 2.5.1.19). Catalysed by 3-phosphoshikimate 1-carboxyvinyltransferase: aroA (FHG64_05425).
Step 7: 5-O-(1-Carboxyvinyl)-3-phosphoshikimate <=> Chorismate. 5-O-(1-Carboxyvinyl)-3-phosphoshikimate <=> Chorismate + Orthophosphate (R01714, EC 4.2.3.5). Catalysed by chorismate synthase: aroC (FHG64_01155).

Pyrimidine deoxyribonucleotide biosynthesis, UDP => dTTP (module M00938, partly present):
Step 1: UDP <=> dUDP. Reaction R02018 (FHG64_00065, FHG64_05135, FHG64_18980, FHG64_05130, FHG64_08480), as in step 7 of module M00053.
Step 2: dUDP <=> dUTP. Reaction R02331 (FHG64_17075), as in step 8 of module M00053.
Step 3: dUTP <=> dUMP. dUTP + H2O <=> dUMP + Diphosphate (R02100, EC 3.6.1.23). Catalysed by dUTP diphosphatase: FHG64_09305.
Step 4: dUMP <=> dTMP. dUMP + 5,10-Methylenetetrahydrofolate <=> Dihydrofolate + dTMP (R02101, EC 2.1.1.45). Catalysed by thymidylate synthase: FHG64_05840.
Step 5: dTMP <=> dTDP. Reaction R02094. No gene is listed for this step.
Step 6: dTDP <=> dTTP. ATP + dTDP <=> ADP + dTTP (R02093, EC 2.7.4.6). Catalysed by nucleoside-diphosphate kinase: FHG64_17075.

Adenine ribonucleotide degradation, AMP => Urate (module M00958, partly present):
Step 1: AMP <=> IMP. Reaction R00181. No gene is listed for this step.
Step 2: IMP <=> Inosine. IMP + H2O <=> Inosine + Orthophosphate (R01126, EC 3.1.3.5). Catalysed by 5'-nucleotidase: FHG64_14445; 5'-nucleotidase: FHG64_06015; 5'/3'-nucleotidase: surE (FHG64_07630), surE (FHG64_17345).
Step 3: From the substrate of step 1: AMP <=> Adenosine. AMP + H2O <=> Adenosine + Orthophosphate (R00183, EC 3.1.3.5). Catalysed by 5'-nucleotidase: FHG64_14445; 5'-nucleotidase: FHG64_06015; 5'/3'-nucleotidase: surE.
Step 4: Adenosine <=> Inosine. Reaction R01560. No gene is listed for this step.
Step 5: Inosine <=> Hypoxanthine. Inosine + Orthophosphate <=> Hypoxanthine + alpha-D-Ribose 1-phosphate (R01863, EC 2.4.2.1). Catalysed by purine-nucleoside phosphorylase: FHG64_07795; purine-nucleoside phosphorylase: deoD (FHG64_00620).
Step 6: Hypoxanthine <=> Xanthine. Hypoxanthine + NAD+ + H2O <=> Xanthine + NADH + H+ (R01768, EC 1.17.1.4). Catalysed by xanthine dehydrogenase YagR molybdenum-binding subunit: FHG64_05210; xanthine dehydrogenase YagS FAD-binding subunit: FHG64_05205; xanthine dehydrogenase YagT iron-sulfur-binding subunit: FHG64_05200.
Step 7: Xanthine <=> Urate. Xanthine + NAD+ + H2O <=> Urate + NADH + H+ (R02103, EC 1.17.1.4). Catalysed by xanthine dehydrogenase YagR molybdenum-binding subunit: FHG64_05210; xanthine dehydrogenase YagS FAD-binding subunit: FHG64_05205; xanthine dehydrogenase YagT iron-sulfur-binding subunit: FHG64_05200.

Tyrosine degradation, tyrosine => homogentisate (module M00044, partly present):
Step 1: L-Tyrosine <=> 3-(4-Hydroxyphenyl)pyruvate. L-Tyrosine + 2-Oxoglutarate <=> 3-(4-Hydroxyphenyl)pyruvate + L-Glutamate (R00734, EC 2.6.1.1, 2.6.1.9). Catalysed by aspartate aminotransferase: FHG64_13470, FHG64_13850; histidinol-phosphate aminotransferase: hisC.
Step 2: 3-(4-Hydroxyphenyl)pyruvate <=> Homogentisate. 3-(4-Hydroxyphenyl)pyruvate + Oxygen <=> Homogentisate + CO2 (R02521, EC 1.13.11.27). Catalysed by 4-hydroxyphenylpyruvate dioxygenase: hppD (FHG64_08845).
Step 3: Homogentisate <=> 4-Maleylacetoacetate. Homogentisate + Oxygen <=> 4-Maleylacetoacetate (R02519, EC 1.13.11.5). Catalysed by homogentisate 1,2-dioxygenase: FHG64_08850.
Step 4: 4-Maleylacetoacetate <=> 4-Fumarylacetoacetate. Reaction R03181. No gene is listed for this step.
Step 5: 4-Fumarylacetoacetate <=> Acetoacetate + Fumarate. Acetoacetate + Fumarate <=> 4-Fumarylacetoacetate + H2O (R01364, EC 3.7.1.2). Catalysed by fumarylacetoacetase: fahA (FHG64_16500).

Pantothenate biosynthesis, valine/L-aspartate => pantothenate (module M00119, partly present):
Step 1: L-Valine <=> 3-Methyl-2-oxobutanoic acid. Reaction R01214 (FHG64_04860, FHG64_18755), as in step 5 of module M00019.
Step 2: 3-Methyl-2-oxobutanoic acid <=> 2-Dehydropantoate. 5,10-Methylenetetrahydrofolate + 3-Methyl-2-oxobutanoic acid + H2O <=> Tetrahydrofolate + 2-Dehydropantoate (R01226, EC 2.1.2.11). Catalysed by 3-methyl-2-oxobutanoate hydroxymethyltransferase: panB (FHG64_04325).
Step 3: 2-Dehydropantoate <=> (R)-Pantoate. Reaction R02472. No gene is listed for this step.
Step 4: New starting compound: L-Aspartate <=> beta-Alanine. L-Aspartate <=> beta-Alanine + CO2 (R00489, EC 4.1.1.11). Catalysed by aspartate 1-decarboxylase: FHG64_10480.
Step 5: (R)-Pantoate + beta-Alanine <=> Pantothenate. ATP + (R)-Pantoate + beta-Alanine <=> AMP + Diphosphate + Pantothenate (R02473, EC 6.3.2.1). Catalysed by pantoate--beta-alanine ligase: FHG64_10485.

C5 isoprenoid biosynthesis, mevalonate pathway (module M00095, partly present):
Step 1: Acetyl-CoA <=> Acetoacetyl-CoA. 2 Acetyl-CoA <=> CoA + Acetoacetyl-CoA (R00238, EC 2.3.1.16, 2.3.1.9). Catalysed by acetyl-CoA C-acetyltransferase: FHG64_00225; acetyl-CoA acyltransferase: FHG64_03560.
Step 2: Acetoacetyl-CoA + Acetyl-CoA <=> (S)-3-Hydroxy-3-methylglutaryl-CoA. Reaction R01978. No gene is listed for this step.
Step 3: (S)-3-Hydroxy-3-methylglutaryl-CoA <=> (R)-Mevalonate. Reaction R02082. No gene is listed for this step.
Step 4: (R)-Mevalonate <=> (R)-5-Phosphomevalonate. ATP + (R)-Mevalonate <=> ADP + (R)-5-Phosphomevalonate (R02245, EC 2.7.1.36). Catalysed by mevalonate kinase: FHG64_10895.
Step 5: (R)-5-Phosphomevalonate <=> (R)-5-Diphosphomevalonate. Reaction R03245. No gene is listed for this step.
Step 6: (R)-5-Diphosphomevalonate <=> Isopentenyl diphosphate. ATP + (R)-5-Diphosphomevalonate <=> ADP + Orthophosphate + Isopentenyl diphosphate + CO2 (R01121, EC 4.1.1.33). Catalysed by diphosphomevalonate decarboxylase: mvaD (FHG64_10900).
Step 7: Isopentenyl diphosphate <=> Dimethylallyl diphosphate (R01123, EC 5.3.3.2). Catalysed by isopentenyl-diphosphate Delta-isomerase: FHG64_15465.

Denitrification, nitrate => nitrogen (module M00529, partly present):
Step 1: Nitrate <=> Nitrite. Nitrite + Acceptor + H2O <=> Nitrate + Reduced acceptor (R00798, EC 1.7.99.-). Catalysed by assimilatory nitrate reductase catalytic subunit: FHG64_11940.
Step 2: Nitrite <=> Nitric oxide. Nitric oxide + H2O + Ferricytochrome c <=> Nitrite + Ferrocytochrome c + H+ (R00783, EC 1.7.2.1). Catalysed by nitrite reductase (NO-forming): nirK (FHG64_12125). Alternatively: Nitric oxide + H2O + Oxidized azurin <=> Nitrite + Reduced azurin + H+ (R00785, EC 1.7.2.1). Catalysed by nitrite reductase (NO-forming): nirK.
Step 3: Nitric oxide <=> Nitrous oxide. Reaction R00294. No gene is listed for this step.
Step 4: Nitrous oxide <=> Nitrogen. Nitrogen + 2 Ferricytochrome c + H2O <=> Nitrous oxide + 2 Ferrocytochrome c + 2 H+ (R02804, EC 1.7.2.4). Catalysed by nitrous-oxide reductase: nosZ (FHG64_06060).

Trehalose biosynthesis, D-glucose-1P => trehalose (module M00565, partly present):
Step 1: D-Glucose 1-phosphate <=> ADP-glucose. Reaction R00948. No gene is listed for this step.
Step 2: ADP-glucose <=> Amylose. ADP-glucose + Amylose <=> ADP + Amylose (R02421, EC 2.4.1.21). Catalysed by starch synthase: FHG64_03185, FHG64_10490.
Step 3: Amylose <=> Starch (R02110, EC 2.4.1.18). Catalysed by 1,4-alpha-glucan branching enzyme: glgB (FHG64_18915).
Step 4: Starch <=> Maltodextrin. Reaction R11261. No gene is listed for this step.
Step 5: Maltodextrin <=> 1-alpha-D-[(1->4)-alpha-D-Glucosyl](n-1)-alpha-D-glucopyranoside (R01824, EC 5.4.99.15). Catalysed by (1->4)-alpha-D-glucan 1-alpha-D-glucosylmutase: treY (FHG64_00035), treY (FHG64_18950).
Step 6: 1-alpha-D-[(1->4)-alpha-D-Glucosyl](n-1)-alpha-D-glucopyranoside <=> alpha,alpha-Trehalose. 1-alpha-D-[(1->4)-alpha-D-Glucosyl](n-1)-alpha-D-glucopyranoside + H2O <=> alpha,alpha-Trehalose + Maltodextrin (R11256, EC 3.2.1.141). Catalysed by maltooligosyltrehalose trehalohydrolase: treZ (FHG64_18940).

UDP-MurNAc biosynthesis, Fru-6P => UDP-MurNAc (module M00995, partly present):
Step 1: D-Fructose 6-phosphate <=> D-Glucosamine 6-phosphate. L-Glutamine + D-Fructose 6-phosphate <=> L-Glutamate + D-Glucosamine 6-phosphate (R00768, EC 2.6.1.16). Catalysed by glutamine---fructose-6-phosphate transaminase (isomerizing): glmS (FHG64_10500).
Step 2: D-Glucosamine 6-phosphate <=> alpha-D-Glucosamine 1-phosphate. Reaction R02060. No gene is listed for this step.
Step 3: alpha-D-Glucosamine 1-phosphate <=> N-Acetyl-alpha-D-glucosamine 1-phosphate. Reaction R05332. No gene is listed for this step.
Step 4: N-Acetyl-alpha-D-glucosamine 1-phosphate <=> UDP-N-acetyl-alpha-D-glucosamine. Reaction R00416. No gene is listed for this step.
Step 5: UDP-N-acetyl-alpha-D-glucosamine <=> UDP-N-acetyl-3-(1-carboxyvinyl)-D-glucosamine. Phosphoenolpyruvate + UDP-N-acetyl-alpha-D-glucosamine <=> UDP-N-acetyl-3-(1-carboxyvinyl)-D-glucosamine + Orthophosphate (R00660, EC 2.5.1.7). Catalysed by UDP-N-acetylglucosamine 1-carboxyvinyltransferase: murA (FHG64_18795).
Step 6: UDP-N-acetyl-3-(1-carboxyvinyl)-D-glucosamine <=> UDP-N-acetylmuramate. UDP-N-acetylmuramate + NAD+ <=> UDP-N-acetyl-3-(1-carboxyvinyl)-D-glucosamine + NADH + H+ (R03191, EC 1.3.1.98). Catalysed by UDP-N-acetylmuramate dehydrogenase: murB (FHG64_13845). Alternatively: UDP-N-acetylmuramate + NADP+ <=> UDP-N-acetyl-3-(1-carboxyvinyl)-D-glucosamine + NADPH + H+ (R03192, EC 1.3.1.98). Catalysed by UDP-N-acetylmuramate dehydrogenase: murB.

Phenylalanine biosynthesis, chorismate => phenylpyruvate => phenylalanine (module M00024, partly present):
Step 1: Chorismate <=> Prephenate (R01715, EC 5.4.99.5). Catalysed by chorismate mutase: FHG64_05460.
Step 2: Prephenate <=> Phenylpyruvate. Prephenate <=> Phenylpyruvate + H2O + CO2 (R01373, EC 4.2.1.51). Catalysed by prephenate dehydratase: FHG64_05475.
Step 3: Phenylpyruvate <=> L-Phenylalanine. L-Phenylalanine + 2-Oxoglutarate <=> Phenylpyruvate + L-Glutamate (R00694, EC 2.6.1.1, 2.6.1.9). Catalysed by aspartate aminotransferase: FHG64_13470, FHG64_13850; histidinol-phosphate aminotransferase: hisC.

GABA (gamma-Aminobutyrate) shunt (module M00027, partly present):
Step 1: L-Glutamate <=> 4-Aminobutanoate. Reaction R00261. No gene is listed for this step.
Step 2: 4-Aminobutanoate <=> Succinate semialdehyde. 4-Aminobutanoate + 2-Oxoglutarate <=> Succinate semialdehyde + L-Glutamate (R01648, EC 2.6.1.19). Catalysed by 4-aminobutyrate aminotransferase / (S)-3-amino-2-methylpropionate transaminase / 5-aminovalerate transaminase: gabT (FHG64_16745).
Step 3: Succinate semialdehyde <=> Succinate. Succinate semialdehyde + NAD+ + H2O <=> Succinate + NADH + H+ (R00713, EC 1.2.1.16). Catalysed by succinate-semialdehyde dehydrogenase / glutarate-semialdehyde dehydrogenase: FHG64_00255, FHG64_16775, FHG64_17535. Alternatively: Succinate semialdehyde + NADP+ + H2O <=> Succinate + NADPH + H+ (R00714, EC 1.2.1.16, 1.2.1.79). Catalysed by succinate-semialdehyde dehydrogenase / glutarate-semialdehyde dehydrogenase: FHG64_00255, FHG64_16775, FHG64_17535.

Biotin biosynthesis, pimeloyl-ACP/CoA => biotin (module M00123, partly present):
Step 1: Pimeloyl-[acyl-carrier protein] <=> 8-Amino-7-oxononanoate. Reaction R10124. No gene is listed for this step.
Step 2: New starting compound: Pimeloyl-CoA <=> 8-Amino-7-oxononanoate. Reaction R03210. No gene is listed for this step.
